Propanoate metabolism in Shewanella frigidimarina NCIMB 400
Subsystem of Shewanella frigidimarina NCIMB 400 (ModelSEED/ProjectNotebooks), a genome-scale metabolic model of Shewanella frigidimarina NCIMB 400. It holds 10 reactions and 9 genes.
The model file names no subsystems; reactions are grouped by the subsystem or pathway that their identifiers have in BiGG, VMH, KEGG or MetaCyc, so a group may be only a fragment of its pathway.

- PPi + Propinol adenylate -> Propionate + ATP + H+ in the cytosol. Propanoate:CoA ligase (AMP-forming) (EC 6.2.1.1, 6.2.1.17), encoded by peg_1422.
- Propionate + ATP + H+ <-> Propionyl phosphate + ADP in the cytosol. ATP:acetate phosphotransferase (EC 2.7.2.1, 2.7.2.15), encoded by peg_2381.
- Phosphate + Propionyl-CoA + H+ <-> CoA + Propionyl phosphate in the cytosol. acetyl-CoA:phosphate acetyltransferase (EC 2.3.1.-, 2.3.1.222, 2.3.1.8), encoded by peg_2382.
- Propionate + ATP + CoA <-> Phosphate + Propionyl-CoA + ADP in the cytosol. Propanoate:CoA ligase (ADP-forming) (EC 6.2.1.13), encoded by peg_1422.
- CoA + 2-Oxobutyrate <-> Formate + Propionyl-CoA in the cytosol. Acetyl-CoA:formate C-acetyltransferase (EC 2.3.1.-, 2.3.1.54), encoded by peg_2378.
- Oxaloacetate + H2O + Propionyl-CoA -> 2-Methylcitrate + CoA + H+ in the cytosol. 2-Methylcitrate oxaloacetate-lyase (EC 2.3.3.5, 4.1.3.31), encoded by peg_1795.
- 2-Methylcitrate <-> H2O + cis-2-Methylaconitate in the cytosol. 2-Hydroxybutane-1,2,3-tricarboxylate hydro-lyase (EC 4.2.1.79), encoded by peg_1796.
- Methylisocitrate <-> H2O + cis-2-Methylaconitate in the cytosol. (2S,3R)-3-Hydroxybutane-1,2,3-tricarboxylate hydro-lyase (EC 4.2.1.99), encoded by peg_220 or peg_3593.
- CoA + Propinol adenylate -> Propionyl-CoA + AMP in the cytosol. Propinol adenylate:CoA ligase (AMP-forming) (EC 6.2.1.1, 6.2.1.17), encoded by peg_1422.
- Methylisocitrate <-> Pyruvate + Succinate in the cytosol. (2S,3R)-3-Hydroxybutane-1,2,3-tricarboxylate pyruvate-lyase (EC 4.1.3.30), encoded by peg_1794.

Genes: peg_1422, peg_2381, peg_2378, peg_220, peg_3593, peg_1796, peg_2382, peg_1795, peg_1794